TRUNC_070 (petemeng/metagenomics-best-practices): gamma-hexachlorocyclohexane degradation
Organism: an organism or community that the file does not name
3 reactions and 1 gene.

1. 3-oxoadipate:NAD+ oxidoreductase, EC 1.3.1.32
   H+ + NADH + Maleylacetate -> NAD + 3-Oxoadipate  (cytosol)
   Genes: TRUNC_070__k141_48685_4

2. 3-oxoadipate:NADP+ oxidoreductase, EC 1.3.1.32
   H+ + NADPH + Maleylacetate -> NADP + 3-Oxoadipate  (cytosol)
   Genes: TRUNC_070__k141_48685_4

3. maleylacetate reductase, EC 1.3.1.32
   H+ + NADH + 5-Methylmaleylacetate -> NAD + 2-Methyl-3-oxoadipate  (cytosol)
   Genes: TRUNC_070__k141_48685_4